L-citrulline biosynthesis in Fusobacterium mortiferum ATCC 9817
Subsystem of Generated by homology with MetaCyc database (JunGeng/Microbiota-D3), a genome-scale metabolic model of Fusobacterium mortiferum ATCC 9817. It holds 4 reactions and 5 genes.

1. glutaminase;glutaminase B, EC 3.5.1.38, 3.5.1.2
   L-glutamine + H2O => ammonium + L-glutamate  (system)
   Genes: pdxS or glsA

2. glutamate 5-kinase;gamma-glutamyl kinase, EC 2.7.2.11
   ATP + L-glutamate => ADP + gamma-L-glutamyl 5-phosphate  (system)
   Genes: proB

3. glutamate-5-semialdehyde dehydrogenase;gamma-glutamyl phosphate reductase, EC 1.2.1.41
   gamma-L-glutamyl 5-phosphate + NADPH + H+ => L-glutamate-5-semialdehyde + NADP+ + phosphate  (system)
   Genes: C4N19_RS05470

4. arginase, EC 3.5.3.1
   L-arginine + H2O <=> L-ornithine + urea  (system)
   Genes: C4N19_RS08265

Genes: C4N19_RS05470, proB, pdxS, glsA, C4N19_RS08265